One subsystem of AGORA2 Lactobacillus delbrueckii ZN7a 9, a genome-scale metabolic model of Lactobacillus delbrueckii ZN7a 9, version 2.01: 149 reactions and 110 genes.
Reactions are grouped by the subsystem they have in other AGORA2 strains.

reaction | equation | compartment | EC | gene rule | PMID
2-Demethylmenaquinone 8 uptake via ABC transporter | 2-Demethylmenaquinone 8 [extracellular] + ATP [cytoplasm] + H2O [cytoplasm] -> 2-Demethylmenaquinone 8 [cytoplasm] + ADP [cytoplasm] + H+ [cytoplasm] + phosphate [cytoplasm] | several | - | - | -
4-aminobenzoic acid transport via proton symport | 4-Aminobenzoate [extracellular] + H+ [extracellular] -> 4-Aminobenzoate [cytoplasm] + H+ [cytoplasm] | several | - | - | -
Acetaldehyde Reversible Transport | Acetaldehyde [extracellular] <-> Acetaldehyde [cytoplasm] | several | - | - | -
N-Acetyl-D-glucosamine transport via PEP:Pyr PTS | N-acetyl-D-glucosamine [extracellular] + Phosphoenolpyruvate [cytoplasm] -> N-acetyl-D-glucosamine 6-phosphate(2-) [cytoplasm] + Pyruvate [cytoplasm] | several | 2.7.1.69 | B506_RS01025 and B506_RS01025 and unknown gene and B506_RS02315 | -
acetate transporter | Acetate [extracellular] <-> Acetate [cytoplasm] | several | - | - | -
adenine transport in via proton symport | Adenine [extracellular] + H+ [extracellular] -> Adenine [cytoplasm] + H+ [cytoplasm] | several | - | - | -
L-alanyl-L-aspartate transport via ABC system | L-alanyl-L-aspartate [extracellular] + ATP [cytoplasm] + H2O [cytoplasm] -> ADP [cytoplasm] + L-alanyl-L-aspartate [cytoplasm] + H+ [cytoplasm] + phosphate [cytoplasm] | several | - | B506_RS01340 or B506_RS06665 or B506_RS06675 or B506_RS01330 or B506_RS01335 or B506_RS06660 or B506_RS01310 or B506_RS01315 or B506_RS04665 or B506_RS01300 or B506_RS03635 or B506_RS09045 or B506_RS01320 or B506_RS03980 or B506_RS00135 or B506_RS00055 or B506_RS06680 or B506_RS06685 or B506_RS02150 or B506_RS02895 or B506_RS03630 | -
L-alanyl-L-glutamine transport via ABC system | L-alanyl-L-glutamine [extracellular] + ATP [cytoplasm] + H2O [cytoplasm] -> ADP [cytoplasm] + L-alanyl-L-glutamine [cytoplasm] + H+ [cytoplasm] + phosphate [cytoplasm] | several | - | B506_RS06665 or B506_RS01340 or B506_RS01330 or B506_RS06675 or B506_RS06660 or B506_RS01335 or B506_RS06680 or B506_RS03980 or B506_RS01320 or B506_RS00135 or B506_RS00055 or B506_RS09045 or B506_RS02895 or B506_RS03630 or B506_RS02150 or B506_RS06685 or B506_RS01310 or B506_RS04665 or B506_RS03635 or B506_RS01300 or B506_RS01315 | -
L-alanyl-L-glutamate transport via ABC system | L-alanyl-L-glutamate [extracellular] + ATP [cytoplasm] + H2O [cytoplasm] -> ADP [cytoplasm] + L-alanyl-L-glutamate [cytoplasm] + H+ [cytoplasm] + phosphate [cytoplasm] | several | - | B506_RS06665 or B506_RS01340 or B506_RS01330 or B506_RS06675 or B506_RS06660 or B506_RS01335 or B506_RS01310 or B506_RS01315 or B506_RS04665 or B506_RS03635 or B506_RS01300 or B506_RS09045 or B506_RS06680 or B506_RS01320 or B506_RS03980 or B506_RS00135 or B506_RS00055 or B506_RS03630 or B506_RS02895 or B506_RS06685 or B506_RS02150 | -
L-alanylglycine transport via ABC system | L-alanylglycine [extracellular] + ATP [cytoplasm] + H2O [cytoplasm] -> ADP [cytoplasm] + L-alanylglycine [cytoplasm] + H+ [cytoplasm] + phosphate [cytoplasm] | several | - | B506_RS06665 or B506_RS01340 or B506_RS06675 or B506_RS01330 or B506_RS06660 or B506_RS01335 or B506_RS02895 or B506_RS03630 or B506_RS06685 or B506_RS02150 or B506_RS09045 or B506_RS06680 or B506_RS00135 or B506_RS03980 or B506_RS01320 or B506_RS00055 or B506_RS01315 or B506_RS03635 or B506_RS04665 or B506_RS01300 or B506_RS01310 | -
L-alanyl-L-histidine transport via ABC system | L-alanyl-L-histidine [extracellular] + ATP [cytoplasm] + H2O [cytoplasm] -> ADP [cytoplasm] + L-alanyl-L-histidine [cytoplasm] + H+ [cytoplasm] + phosphate [cytoplasm] | several | - | B506_RS01340 or B506_RS06665 or B506_RS01330 or B506_RS06675 or B506_RS06660 or B506_RS01335 or B506_RS01310 or B506_RS01315 or B506_RS04665 or B506_RS03635 or B506_RS01300 or B506_RS09045 or B506_RS03980 or B506_RS01320 or B506_RS00135 or B506_RS00055 or B506_RS06680 or B506_RS06685 or B506_RS02150 or B506_RS02895 or B506_RS03630 | -
L-alanyl-L-leucine transport via ABC system | L-alanyl-L-leucine [extracellular] + ATP [cytoplasm] + H2O [cytoplasm] -> ADP [cytoplasm] + L-alanyl-L-leucine [cytoplasm] + H+ [cytoplasm] + phosphate [cytoplasm] | several | - | B506_RS01340 or B506_RS06665 or B506_RS01330 or B506_RS06675 or B506_RS06660 or B506_RS01335 or B506_RS01315 or B506_RS04665 or B506_RS03635 or B506_RS01300 or B506_RS01310 or B506_RS06685 or B506_RS02150 or B506_RS02895 or B506_RS03630 or B506_RS09045 or B506_RS03980 or B506_RS00055 or B506_RS01320 or B506_RS00135 or B506_RS06680 | -
Transport of Alanine via Pat4 | L-alanine [extracellular] <-> L-alanine [cytoplasm] | several | - | 1217420.3.1534.peg | -
L-alanyl-L-threonine transport via ABC system | L-alanyl-L-threonine [extracellular] + ATP [cytoplasm] + H2O [cytoplasm] -> ADP [cytoplasm] + L-alanyl-L-threonine [cytoplasm] + H+ [cytoplasm] + phosphate [cytoplasm] | several | - | B506_RS06665 or B506_RS01340 or B506_RS01330 or B506_RS06675 or B506_RS06660 or B506_RS01335 or B506_RS04665 or B506_RS03635 or B506_RS01300 or B506_RS01315 or B506_RS01310 or B506_RS03630 or B506_RS02895 or B506_RS06685 or B506_RS02150 or B506_RS06680 or B506_RS00135 or B506_RS03980 or B506_RS01320 or B506_RS00055 or B506_RS09045 | -
L-alanine transport in via proton symport | L-alanine [extracellular] + H+ [extracellular] -> L-alanine [cytoplasm] + H+ [cytoplasm] | several | - | - | -
arbutin transport via PEP:Pyr PTS | Arbutin [extracellular] + Phosphoenolpyruvate [cytoplasm] -> Arbutin 6-phosphate [cytoplasm] + Pyruvate [cytoplasm] | several | - | unknown genes and B506_RS02315 | -
L-arabinose transport via ABC system | L-arabinose [extracellular] + ATP [cytoplasm] + H2O [cytoplasm] -> ADP [cytoplasm] + L-arabinose [cytoplasm] + H+ [cytoplasm] + phosphate [cytoplasm] | several | 3.6.3.17 | B506_RS02080 | -
L arginine transport in via proton symport | L-arginine [extracellular] + H+ [extracellular] -> L-arginine [cytoplasm] + H+ [cytoplasm] | several | - | - | -
Y+Lat2 Utilized Transport | L-arginine [extracellular] + Ornithine [cytoplasm] <-> L-arginine [cytoplasm] + Ornithine [extracellular] | several | - | 1217420.3.862.peg | -
L-asparagine reversible transport via proton symport | L-asparagine [extracellular] + H+ [extracellular] <-> L-asparagine [cytoplasm] + H+ [cytoplasm] | several | - | - | -
arsenite transport via diffusion | arsenite [extracellular] <-> arsenite [cytoplasm] | several | - | B506_RS01925 | -
Arsenate transport via permease | arsenate [extracellular] <-> arsenate [cytoplasm] | several | - | B506_RS01925 | -
L-aspartate reversible transport via proton symport | L-aspartate [extracellular] + H+ [extracellular] <-> L-aspartate [cytoplasm] + H+ [cytoplasm] | several | - | - | -
Biotin transport via ABC system | ATP [cytoplasm] + Biotin [extracellular] + H2O [cytoplasm] -> ADP [cytoplasm] + Biotin [cytoplasm] + H+ [cytoplasm] + phosphate [cytoplasm] | several | - | 1217420.3.1282_16.peg | -
Calcium transport via proton antiport, irreversible | calcium(2+) [extracellular] + H+ [cytoplasm] -> calcium(2+) [cytoplasm] + H+ [extracellular] | several | - | - | -
cadmium transport out via ABC system | ATP [cytoplasm] + Cadmium [cytoplasm] + H2O [cytoplasm] -> ADP [cytoplasm] + Cadmium [extracellular] + H+ [cytoplasm] + phosphate [cytoplasm] | several | 3.6.3.3, 3.6.3.46 | B506_RS07410 | -
cadmium transport out via antiport, reversible | Cadmium [cytoplasm] + H+ [extracellular] + potassium [extracellular] <-> Cadmium [extracellular] + H+ [cytoplasm] + potassium [cytoplasm] | several | - | B506_RS00660 | -
potassium transport via uniport reversible (facilitated diffusion) | potassium [extracellular] <-> potassium [cytoplasm] | several | - | - | -
Zinc transport out via antiport | H+ [extracellular] + potassium [extracellular] + Zinc [cytoplasm] <-> H+ [cytoplasm] + potassium [cytoplasm] + Zinc [extracellular] | several | - | B506_RS00660 | -
zinc transport via ABC system | ATP [cytoplasm] + H2O [cytoplasm] + Zinc [extracellular] -> ADP [cytoplasm] + H+ [cytoplasm] + phosphate [cytoplasm] + Zinc [cytoplasm] | several | 3.6.3.5 | B506_RS06090 and B506_RS06085 and B506_RS07465 | -
cellobiose transport via PEPPyr PTS | cellobiose [extracellular] + Phosphoenolpyruvate [cytoplasm] -> 6-Phospho-beta-D-glucosyl-(1,4)-D-glucose [cytoplasm] + Pyruvate [cytoplasm] | several | - | (B506_RS02460 or B506_RS00580) and unknown gene | -
L-cysteinylglycine transport via ABC system | ATP [cytoplasm] + L-cysteinylglycine [extracellular] + H2O [cytoplasm] -> ADP [cytoplasm] + L-cysteinylglycine [cytoplasm] + H+ [cytoplasm] + phosphate [cytoplasm] | several | - | B506_RS06665 or B506_RS01340 or B506_RS01330 or B506_RS06675 or B506_RS06660 or B506_RS01335 or B506_RS01310 or B506_RS04665 or B506_RS01300 or B506_RS03635 or B506_RS01315 or B506_RS06680 or B506_RS00135 or B506_RS03980 or B506_RS01320 or B506_RS00055 or B506_RS09045 or B506_RS03630 or B506_RS02895 or B506_RS02150 or B506_RS06685 | -
CO2 Transporter via Diffusion | CO2 [extracellular] <-> CO2 [cytoplasm] | several | - | - | -
cobalt transport in/out via permease (no H+) | Co2+ [cytoplasm] <-> Co2+ [extracellular] | several | - | B506_RS05570 | -
L-cysteine reversible transport via proton symport | L-cysteine [extracellular] + H+ [extracellular] <-> L-cysteine [cytoplasm] + H+ [cytoplasm] | several | - | - | -
D-Alanine Transport via Proton Symport | D-alanine [extracellular] + H+ [extracellular] <-> D-alanine [cytoplasm] + H+ [cytoplasm] | several | - | B506_RS07720 or (B506_RS07720 and unknown gene) | -
Dextrin uptake via ABC transporter | ATP [cytoplasm] + Dextrin [extracellular] + H2O [cytoplasm] -> ADP [cytoplasm] + Dextrin [cytoplasm] + H+ [cytoplasm] + phosphate [cytoplasm] | several | - | - | -
Gemcitabine (2,2-difluorodeoxycytidine) Purine nucleoside ABC transporter | ATP [cytoplasm] + Gemcitabine [extracellular] + H2O [cytoplasm] -> ADP [cytoplasm] + Gemcitabine [cytoplasm] + H+ [cytoplasm] + phosphate [cytoplasm] | several | - | - | -
2,2-Difluorodeoxyuridine export | 2,2-Difluorodeoxyuridine [cytoplasm] -> 2,2-Difluorodeoxyuridine [extracellular] | several | - | - | -
d_Serine transport via proton symport | H+ [extracellular] + D-serine [extracellular] <-> H+ [cytoplasm] + D-serine [cytoplasm] | several | - | B506_RS07720 | -
D-Lactate Transport via Proton Symport | H+ [extracellular] + D-lactate [extracellular] <-> H+ [cytoplasm] + D-lactate [cytoplasm] | several | - | - | -
ethanol reversible transport via proton symport | Ethanol [extracellular] + H+ [extracellular] <-> Ethanol [cytoplasm] + H+ [cytoplasm] | several | - | - | -
iron (II) transport via ABC system | ATP [cytoplasm] + Fe2+ [extracellular] + H2O [cytoplasm] -> ADP [cytoplasm] + Fe2+ [cytoplasm] + H+ [cytoplasm] + phosphate [cytoplasm] | several | - | - | -
iron (III) transport via ABC system | ATP [cytoplasm] + Fe3+ [extracellular] + H2O [cytoplasm] -> ADP [cytoplasm] + Fe3+ [cytoplasm] + H+ [cytoplasm] + phosphate [cytoplasm] | several | 3.6.3.30 | - | -
formate transport in via proton symport | Formate [extracellular] + H+ [extracellular] <-> Formate [cytoplasm] + H+ [cytoplasm] | several | - | B506_RS04545 | -
D-fructose transport via PEP:Pyr PTS | D-Fructose [extracellular] + Phosphoenolpyruvate [cytoplasm] -> D-Fructose 1-phosphate [cytoplasm] + Pyruvate [cytoplasm] | several | - | B506_RS06100 and B506_RS02315 and B506_RS06100 and unknown gene and B506_RS06100 | -
Transport of D-Fructose via Uniport | D-Fructose [extracellular] <-> D-Fructose [cytoplasm] | several | - | - | -
fumarate irreversible transport via symport | Fumarate [extracellular] + H+ [extracellular] -> Fumarate [cytoplasm] + H+ [cytoplasm] | several | - | - | -
Galactitol transport via PEP:Pyr PTS | galactitol [extracellular] + Phosphoenolpyruvate [cytoplasm] -> Galactitol 1-phosphate [cytoplasm] + Pyruvate [cytoplasm] | several | - | unknown genes and B506_RS02315 and unknown genes | -
D-glucosamine transport via PEP:Pyr PTS | D-Glucosamine [extracellular] + Phosphoenolpyruvate [cytoplasm] -> D-Glucosamine 6-phosphate [cytoplasm] + Pyruvate [cytoplasm] | several | - | B506_RS02315 and unknown gene | -
D-glucose transport via ABC system | ATP [cytoplasm] + D-glucose [extracellular] + H2O [cytoplasm] -> ADP [cytoplasm] + D-glucose [cytoplasm] + H+ [cytoplasm] + phosphate [cytoplasm] | several | 3.6.3.17 | B506_RS02080 | -
D-glucose transport via PEP:Pyr PTS | D-glucose [extracellular] + Phosphoenolpyruvate [cytoplasm] -> D-Glucose 6-phosphate [cytoplasm] + Pyruvate [cytoplasm] | several | - | unknown genes and B506_RS02315 and unknown genes | -
L-glutamate transport via proton symport, reversible | L-glutamate [extracellular] + H+ [extracellular] <-> L-glutamate [cytoplasm] + H+ [cytoplasm] | several | - | - | -
Glycyl-L-asparagine transport via ABC system | ATP [cytoplasm] + Glycyl-L-asparagine [extracellular] + H2O [cytoplasm] -> ADP [cytoplasm] + Glycyl-L-asparagine [cytoplasm] + H+ [cytoplasm] + phosphate [cytoplasm] | several | - | B506_RS01340 or B506_RS06665 or B506_RS06675 or B506_RS01330 or B506_RS06660 or B506_RS01335 or B506_RS03980 or B506_RS00055 or B506_RS01320 or B506_RS00135 or B506_RS06680 or B506_RS09045 or B506_RS02150 or B506_RS06685 or B506_RS02895 or B506_RS03630 or B506_RS01310 or B506_RS04665 or B506_RS01300 or B506_RS03635 or B506_RS01315 | -
Glycyl-L-aspartate transport via ABC system | ATP [cytoplasm] + Glycyl-L-aspartate [extracellular] + H2O [cytoplasm] -> ADP [cytoplasm] + Glycyl-L-aspartate [cytoplasm] + H+ [cytoplasm] + phosphate [cytoplasm] | several | - | B506_RS06665 or B506_RS01340 or B506_RS01330 or B506_RS06675 or B506_RS06660 or B506_RS01335 or B506_RS03630 or B506_RS02895 or B506_RS02150 or B506_RS06685 or B506_RS06680 or B506_RS03980 or B506_RS00055 or B506_RS01320 or B506_RS00135 or B506_RS09045 or B506_RS04665 or B506_RS03635 or B506_RS01300 or B506_RS01315 or B506_RS01310 | -
Glycine betaine transport via ABC system | ATP [cytoplasm] + glycine betaine [extracellular] + H2O [cytoplasm] -> ADP [cytoplasm] + glycine betaine [cytoplasm] + H+ [cytoplasm] + phosphate [cytoplasm] | several | - | B506_RS08425 or B506_RS08420 | -
sn-Glycerol 3-phosphate transport via ABC system | ATP [cytoplasm] + Glycerol 3-phosphate [extracellular] + H2O [cytoplasm] -> ADP [cytoplasm] + Glycerol 3-phosphate [cytoplasm] + H+ [cytoplasm] + phosphate [cytoplasm] | several | 3.6.3.20 | B506_RS06405 or B506_RS06385 or B506_RS06395 | -
Gly-Cys ABC transporter | ATP [cytoplasm] + Gly-Cys [extracellular] + H2O [cytoplasm] -> ADP [cytoplasm] + Gly-Cys [cytoplasm] + H+ [cytoplasm] + phosphate [cytoplasm] | several | - | B506_RS06665 or B506_RS01340 or B506_RS01330 or B506_RS06675 or B506_RS01335 or B506_RS06660 or B506_RS09045 or B506_RS01320 or B506_RS03980 or B506_RS00135 or B506_RS00055 or B506_RS06680 or B506_RS02150 or B506_RS06685 or B506_RS02895 or B506_RS03630 or B506_RS01310 or B506_RS01315 or B506_RS04665 or B506_RS01300 or B506_RS03635 | -
Glycerol Transport via Channel | Glycerol [cytoplasm] <-> Glycerol [extracellular] | several | - | B506_RS08095 or B506_RS04500 | -
Glycyl-L-glutamine transport via ABC system | ATP [cytoplasm] + Glycyl-L-glutamine [extracellular] + H2O [cytoplasm] -> ADP [cytoplasm] + Glycyl-L-glutamine [cytoplasm] + H+ [cytoplasm] + phosphate [cytoplasm] | several | - | B506_RS01340 or B506_RS06665 or B506_RS01330 or B506_RS06675 or B506_RS01335 or B506_RS06660 or B506_RS09045 or B506_RS06680 or B506_RS01320 or B506_RS03980 or B506_RS00135 or B506_RS00055 or B506_RS03630 or B506_RS02895 or B506_RS06685 or B506_RS02150 or B506_RS01310 or B506_RS01315 or B506_RS04665 or B506_RS03635 or B506_RS01300 | -
Glycyl-L-glutamate transport via ABC system | ATP [cytoplasm] + Glycyl-L-glutamate [extracellular] + H2O [cytoplasm] -> ADP [cytoplasm] + Glycyl-L-glutamate [cytoplasm] + H+ [cytoplasm] + phosphate [cytoplasm] | several | - | B506_RS06665 or B506_RS01340 or B506_RS01330 or B506_RS06675 or B506_RS01335 or B506_RS06660 or B506_RS01310 or B506_RS04665 or B506_RS01300 or B506_RS03635 or B506_RS01315 or B506_RS06680 or B506_RS03980 or B506_RS01320 or B506_RS00055 or B506_RS00135 or B506_RS09045 or B506_RS03630 or B506_RS02895 or B506_RS06685 or B506_RS02150 | -
Transport of Glycylleucine by the Apical Pept1 Amino Acid Transporters | Glycylleucine [extracellular] + H+ [extracellular] -> Glycylleucine [cytoplasm] + H+ [cytoplasm] | several | - | B506_RS06665 or B506_RS01340 or B506_RS01330 or B506_RS06675 or B506_RS06660 or B506_RS01335 or B506_RS01310 or B506_RS04665 or B506_RS01300 or B506_RS03635 or B506_RS01315 or B506_RS00055 or B506_RS03980 or B506_RS01320 or B506_RS00135 or B506_RS06680 or B506_RS09045 or B506_RS06685 or B506_RS02150 or B506_RS03630 or B506_RS02895 | -
Glycyl-L-methionine transport via ABC system | ATP [cytoplasm] + Glycyl-L-methionine [extracellular] + H2O [cytoplasm] -> ADP [cytoplasm] + Glycyl-L-methionine [cytoplasm] + H+ [cytoplasm] + phosphate [cytoplasm] | several | - | B506_RS06665 or B506_RS01340 or B506_RS06675 or B506_RS01330 or B506_RS06660 or B506_RS01335 or B506_RS01315 or B506_RS04665 or B506_RS03635 or B506_RS01300 or B506_RS01310 or B506_RS02895 or B506_RS03630 or B506_RS06685 or B506_RS02150 or B506_RS09045 or B506_RS06680 or B506_RS03980 or B506_RS00135 or B506_RS01320 or B506_RS00055 | -
Glycyl-L-phenylalanine transport via ABC system | ATP [cytoplasm] + Glycylphenylalanine [extracellular] + H2O [cytoplasm] -> ADP [cytoplasm] + Glycylphenylalanine [cytoplasm] + H+ [cytoplasm] + phosphate [cytoplasm] | several | - | B506_RS06665 or B506_RS01340 or B506_RS06675 or B506_RS01330 or B506_RS06660 or B506_RS01335 or B506_RS04665 or B506_RS03635 or B506_RS01300 or B506_RS01315 or B506_RS01310 or B506_RS03630 or B506_RS02895 or B506_RS06685 or B506_RS02150 or B506_RS06680 or B506_RS03980 or B506_RS00135 or B506_RS01320 or B506_RS00055 or B506_RS09045 | -
Glycyl-L-proline transport via ABC system | ATP [cytoplasm] + Glycylproline [extracellular] + H2O [cytoplasm] -> ADP [cytoplasm] + Glycylproline [cytoplasm] + H+ [cytoplasm] + phosphate [cytoplasm] | several | - | B506_RS06665 or B506_RS01340 or B506_RS06675 or B506_RS01330 or B506_RS06660 or B506_RS01335 or B506_RS01315 or B506_RS01300 or B506_RS04665 or B506_RS03635 or B506_RS01310 or B506_RS02150 or B506_RS06685 or B506_RS03630 or B506_RS02895 or B506_RS09045 or B506_RS00135 or B506_RS03980 or B506_RS01320 or B506_RS00055 or B506_RS06680 | -
Glycyl-L-tyrosine transport via ABC system | ATP [cytoplasm] + Glycyl-L-tyrosine [extracellular] + H2O [cytoplasm] -> ADP [cytoplasm] + Glycyl-L-tyrosine [cytoplasm] + H+ [cytoplasm] + phosphate [cytoplasm] | several | - | B506_RS01340 or B506_RS06665 or B506_RS06675 or B506_RS01330 or B506_RS01335 or B506_RS06660 or B506_RS01310 or B506_RS03635 or B506_RS04665 or B506_RS01300 or B506_RS01315 or B506_RS06680 or B506_RS03980 or B506_RS01320 or B506_RS00135 or B506_RS00055 or B506_RS09045 or B506_RS02895 or B506_RS03630 or B506_RS02150 or B506_RS06685 | -
Glycine Reversible Transport via Proton Symport | Glycine [extracellular] + H+ [extracellular] <-> Glycine [cytoplasm] + H+ [cytoplasm] | several | - | 1217420.3.1534_7.peg | -
H2O Transport via Diffusion | H2O [extracellular] <-> H2O [cytoplasm] | several | - | - | -
Heme transport via ABC system | ATP [cytoplasm] + H2O [cytoplasm] + Protoheme [extracellular] -> ADP [cytoplasm] + H+ [cytoplasm] + Protoheme [cytoplasm] + phosphate [cytoplasm] | several | 3.6.3.41 | - | -
Mercury (Hg+2) ABC transporter | ATP [cytoplasm] + H2O [cytoplasm] + Hg2+ [cytoplasm] -> ADP [cytoplasm] + H+ [cytoplasm] + Hg2+ [extracellular] + phosphate [cytoplasm] | several | - | B506_RS07410 | -
Transport of L-Histidine by Y+ Transporter | L-histidine [cytoplasm] <-> L-histidine [extracellular] | several | - | 1217420.3.1685_16.peg | -
Hydroxymethylpyrimidine transport via ABC | 4-Amino-5-hydroxymethyl-2-methylpyrimidine [extracellular] + ATP [cytoplasm] + H2O [cytoplasm] -> 4-Amino-5-hydroxymethyl-2-methylpyrimidine [cytoplasm] + ADP [cytoplasm] + H+ [cytoplasm] + phosphate [cytoplasm] | several | - | 1217420.3.389_28.peg or 1217420.3.390_29.peg or 1217420.3.527_26.peg | -
Hypoxanthine Transport | Hypoxanthine [extracellular] <-> Hypoxanthine [cytoplasm] | several | - | B506_RS03180 | -
L-isoleucine transport via ABC system | ATP [cytoplasm] + H2O [cytoplasm] + L-isoleucine [extracellular] -> ADP [cytoplasm] + H+ [cytoplasm] + L-isoleucine [cytoplasm] + phosphate [cytoplasm] | several | - | 1217420.3.1073_22.peg or 1217420.3.1074_23.peg or 1217420.3.1075_26.peg or 1217420.3.1076_25.peg or 1217420.3.1077_24.peg | -
L-isoleucine reversible transport via proton symport | H+ [extracellular] + L-isoleucine [extracellular] <-> H+ [cytoplasm] + L-isoleucine [cytoplasm] | several | - | B506_RS08630 or B506_RS08625 or B506_RS02675 | -
Transport of L-Isoleucine  via Sodium Symport | L-isoleucine [extracellular] + Sodium [extracellular] -> L-isoleucine [cytoplasm] + Sodium [cytoplasm] | several | - | 1217420.3.116_27.peg or 1217420.3.117_27.peg or 1217420.3.118_27.peg or 1217420.3.546_27.peg | -
lactose transport via ABC system (import) | ATP [cytoplasm] + H2O [cytoplasm] + Lactose [extracellular] -> ADP [cytoplasm] + H+ [cytoplasm] + Lactose [cytoplasm] + phosphate [cytoplasm] | several | - | - | -
L-leucine transport via ABC system | ATP [cytoplasm] + H2O [cytoplasm] + L-leucine [extracellular] -> ADP [cytoplasm] + H+ [cytoplasm] + L-leucine [cytoplasm] + phosphate [cytoplasm] | several | - | 1217420.3.1073_22.peg or 1217420.3.1074_23.peg or 1217420.3.1075_26.peg or 1217420.3.1076_25.peg or 1217420.3.1077_24.peg | -
L-leucine reversible transport via proton symport | H+ [extracellular] + L-leucine [extracellular] <-> H+ [cytoplasm] + L-leucine [cytoplasm] | several | - | B506_RS08625 or B506_RS08630 or B506_RS02675 | -
Transport of L-Leucine via Sodium Symport | L-leucine [extracellular] + Sodium [extracellular] -> L-leucine [cytoplasm] + Sodium [cytoplasm] | several | - | 1217420.3.116_27.peg or 1217420.3.117_27.peg or 1217420.3.118_27.peg or 1217420.3.546_27.peg | -
L-lysine reversible transport via proton symport | H+ [extracellular] + L-lysine [extracellular] <-> H+ [cytoplasm] + L-lysine [cytoplasm] | several | - | - | -
L-Lactate Reversible Transport via Proton Symport | H+ [extracellular] + L-lactate [extracellular] <-> H+ [cytoplasm] + L-lactate [cytoplasm] | several | - | B506_RS06080 | -
maltohexaose transport via ABC system | ATP [cytoplasm] + H2O [cytoplasm] + Maltohexaose [extracellular] -> ADP [cytoplasm] + H+ [cytoplasm] + Maltohexaose [cytoplasm] + phosphate [cytoplasm] | several | - | B506_RS02090 or B506_RS02095 or B506_RS02085 | -
Maltotriose transport via ABC system | ATP [cytoplasm] + H2O [cytoplasm] + maltotriose [extracellular] -> ADP [cytoplasm] + H+ [cytoplasm] + maltotriose [cytoplasm] + phosphate [cytoplasm] | several | 3.6.3 | B506_RS02095 and unknown gene and B506_RS02090 and B506_RS02085 | -
maltose transport via ABC system | ATP [cytoplasm] + H2O [cytoplasm] + Maltose [extracellular] -> ADP [cytoplasm] + H+ [cytoplasm] + Maltose [cytoplasm] + phosphate [cytoplasm] | several | 3.6.3.19 | B506_RS02080 or (B506_RS02095 and B506_RS02090 and B506_RS02085) | -
maltose transport via PEP:Pyr PTS | Maltose [extracellular] + Phosphoenolpyruvate [cytoplasm] -> Maltose 6-phosphate [cytoplasm] + Pyruvate [cytoplasm] | several | - | B506_RS02315 and unknown genes | -
D-mannose transport via PEP:Pyr PTS | D-Mannose [extracellular] + Phosphoenolpyruvate [cytoplasm] -> D-Mannose 6-phosphate [cytoplasm] + Pyruvate [cytoplasm] | several | - | B506_RS07705 or (B506_RS07700 and B506_RS02315 and B506_RS07695 and unknown gene and B506_RS07695) | -
D-mannose transport in via proton symport reversible | H+ [extracellular] + D-Mannose [extracellular] <-> H+ [cytoplasm] + D-Mannose [cytoplasm] | several | - | - | -
L-methionyl-L-alanine transport via ABC system | ATP [cytoplasm] + H2O [cytoplasm] + L-methionyl-L-alanine [extracellular] -> ADP [cytoplasm] + H+ [cytoplasm] + L-methionyl-L-alanine [cytoplasm] + phosphate [cytoplasm] | several | - | B506_RS01340 or B506_RS06665 or B506_RS06675 or B506_RS01330 or B506_RS06660 or B506_RS01335 or B506_RS02150 or B506_RS06685 or B506_RS02895 or B506_RS03630 or B506_RS09045 or B506_RS03980 or B506_RS01320 or B506_RS00135 or B506_RS00055 or B506_RS06680 or B506_RS01315 or B506_RS04665 or B506_RS03635 or B506_RS01300 or B506_RS01310 | -
D-methionine transport via ABC system | ATP [cytoplasm] + H2O [cytoplasm] + D-Methionine [extracellular] -> ADP [cytoplasm] + H+ [cytoplasm] + D-Methionine [cytoplasm] + phosphate [cytoplasm] | several | - | (B506_RS06350 or B506_RS04635) and B506_RS04625 and unknown gene | -
L-methionine S-oxide transport via ABC system | ATP [cytoplasm] + H2O [cytoplasm] + L-Methionine Sulfoxide [extracellular] -> ADP [cytoplasm] + H+ [cytoplasm] + L-Methionine Sulfoxide [cytoplasm] + phosphate [cytoplasm] | several | - | B506_RS04625 and (B506_RS06350 or B506_RS04635) and unknown gene | -
L-methionine R-oxide transport via ABC system | ATP [cytoplasm] + H2O [cytoplasm] + L-methionine-R-sulfoxide [extracellular] -> ADP [cytoplasm] + H+ [cytoplasm] + L-methionine-R-sulfoxide [cytoplasm] + phosphate [cytoplasm] | several | - | unknown gene and B506_RS04625 and (B506_RS06350 or B506_RS04635) | -
L-methionine transport via ABC system | ATP [cytoplasm] + H2O [cytoplasm] + L-methionine [extracellular] -> ADP [cytoplasm] + H+ [cytoplasm] + L-methionine [cytoplasm] + phosphate [cytoplasm] | several | - | 1217420.3.1255_25.peg or 1217420.3.1618_23.peg or 1217420.3.20_28.peg or 1217420.3.21_27.peg or 1217420.3.22_26.peg or 1217420.3.899_24.peg or 1217420.3.900_23.peg or 1217420.3.901_25.peg | -
Menaquinone secretion (menaquinone 7) | Menaquinone 7 [extracellular] -> Menaquinone 7 [cytoplasm] | several | - | - | -
Menaquinone Secretion/ Uptake (Menaquinone 8) | Menaquinone 8 [cytoplasm] <-> Menaquinone 8 [extracellular] | several | - | - | -
mannitol transport via PEP:Pyr PTS | D-Mannitol [extracellular] + Phosphoenolpyruvate [cytoplasm] -> D-Mannitol 1-phosphate [cytoplasm] + Pyruvate [cytoplasm] | several | - | unknown genes and B506_RS02315 and unknown genes | -
manganese transport in via proton symport | H+ [extracellular] + Mn2+ [extracellular] -> H+ [cytoplasm] + Mn2+ [cytoplasm] | several | - | - | -
Nicotinic acid transport by proton symport reversible | H+ [cytoplasm] + Nicotinate [cytoplasm] <-> H+ [extracellular] + Nicotinate [extracellular] | several | - | - | -
Sodium Proton Antiporter (H:Na Is 1:1) | H+ [extracellular] + Sodium [cytoplasm] <-> H+ [cytoplasm] + Sodium [extracellular] | several | - | B506_RS07685 or B506_RS02245 or B506_RS03360 or (unknown gene and (B506_RS07685 or B506_RS02245 or B506_RS03360)) | -
Transport of Ammonium ion | Ammonium [extracellular] <-> Ammonium [cytoplasm] | several | 3.2.1.18 | - | -
O2 transport in via diffusion | O2 [extracellular] -> O2 [cytoplasm] | several | - | - | -
Orotate Transporter | H+ [extracellular] + Orotate [extracellular] -> H+ [cytoplasm] + Orotate [cytoplasm] | several | - | - | -
Lead (Pb+2) ABC transporter | ATP [cytoplasm] + H2O [cytoplasm] + Lead [cytoplasm] -> ADP [cytoplasm] + H+ [cytoplasm] + Lead [extracellular] + phosphate [cytoplasm] | several | - | B506_RS07410 | -
L-phenylalanine reversible transport via proton symport | H+ [extracellular] + L-phenylalanine [extracellular] <-> H+ [cytoplasm] + L-phenylalanine [cytoplasm] | several | - | - | -
phosphate transport via ABC system | ATP [cytoplasm] + H2O [cytoplasm] + phosphate [extracellular] -> ADP [cytoplasm] + H+ [cytoplasm] + 2 phosphate [cytoplasm] | several | 3.6.3.27 | B506_RS03670 and B506_RS03665 and B506_RS03660 and B506_RS03655 | -
Pantothenate transport via ECF transporter | ATP [cytoplasm] + H2O [cytoplasm] + (R)-Pantothenate [extracellular] -> ADP [cytoplasm] + H+ [cytoplasm] + phosphate [cytoplasm] + (R)-Pantothenate [cytoplasm] | several | - | 1217420.3.566.peg | -
L-proline transport via ABC system | ATP [cytoplasm] + H2O [cytoplasm] + L-proline [extracellular] -> ADP [cytoplasm] + H+ [cytoplasm] + phosphate [cytoplasm] + L-proline [cytoplasm] | several | - | B506_RS08425 or B506_RS08420 | -
Putrescine-ABC transport | ATP [cytoplasm] + H2O [cytoplasm] + Putrescine [extracellular] -> ADP [cytoplasm] + H+ [cytoplasm] + phosphate [cytoplasm] + Putrescine [cytoplasm] | several | 3.6.3.31 | B506_RS07360 and B506_RS07365 and unknown gene and B506_RS07370 and B506_RS07355 and unknown genes | -
Pyridoxamine transport via ECF transporter | ATP [cytoplasm] + H2O [cytoplasm] + Pyridoxamine [extracellular] -> ADP [cytoplasm] + H+ [cytoplasm] + phosphate [cytoplasm] + Pyridoxamine [cytoplasm] | several | - | - | -
Pyridoxine transport via ECF transporter | ATP [cytoplasm] + H2O [cytoplasm] + Pyridoxine [extracellular] -> ADP [cytoplasm] + H+ [cytoplasm] + phosphate [cytoplasm] + Pyridoxine [cytoplasm] | several | - | 1217420.3.1698_17.peg or 1217420.3.18_18.peg | -
Pyridoxal transport via ECF transporter | ATP [cytoplasm] + H2O [cytoplasm] + Pyridoxal [extracellular] -> ADP [cytoplasm] + H+ [cytoplasm] + phosphate [cytoplasm] + Pyridoxal [cytoplasm] | several | - | - | -
Ubiquinone-8 uptake via ABC transporter | ATP [cytoplasm] + H2O [cytoplasm] + Ubiquinone-8 [extracellular] -> ADP [cytoplasm] + H+ [cytoplasm] + phosphate [cytoplasm] + Ubiquinone-8 [cytoplasm] | several | - | - | -
riboflavin transport in via proton symport reversible | H+ [extracellular] + Riboflavin [extracellular] <-> H+ [cytoplasm] + Riboflavin [cytoplasm] | several | - | B506_RS01700 | -
Riboflavin Transport (ATP Dependent) | ATP [cytoplasm] + H2O [cytoplasm] + Riboflavin [extracellular] -> ADP [cytoplasm] + H+ [cytoplasm] + phosphate [cytoplasm] + Riboflavin [cytoplasm] | several | - | 1217420.3.348.peg | -
salicin transport via PEP:Pyr PTS | Phosphoenolpyruvate [cytoplasm] + Salicin [extracellular] -> Pyruvate [cytoplasm] + Salicin 6-phosphate [cytoplasm] | several | - | B506_RS02315 and unknown genes | -
D sorbitol transport via PEPPyr PTS | Phosphoenolpyruvate [cytoplasm] + D-glucitol [extracellular] -> Pyruvate [cytoplasm] + D-Sorbitol 6-phosphate [cytoplasm] | several | - | unknown gene and B506_RS02315 and unknown gene and B506_RS01205 and unknown gene | -
L-serine reversible transport via proton symport | H+ [extracellular] + L-serine [extracellular] <-> H+ [cytoplasm] + L-serine [cytoplasm] | several | - | B506_RS07720 | -
Siroheme transport via ABC system | ATP [cytoplasm] + H2O [cytoplasm] + Siroheme [extracellular] -> ADP [cytoplasm] + H+ [cytoplasm] + phosphate [cytoplasm] + Siroheme [cytoplasm] | several | - | - | -
sulfate transport in via proton symport | H+ [extracellular] + sulfate [extracellular] <-> H+ [cytoplasm] + sulfate [cytoplasm] | several | - | - | -
spermidine transport via ABC system | ATP [cytoplasm] + H2O [cytoplasm] + Spermidine [extracellular] -> ADP [cytoplasm] + H+ [cytoplasm] + phosphate [cytoplasm] + Spermidine [cytoplasm] | several | 3.6.3.31 | unknown genes and B506_RS07355 and B506_RS07360 and unknown gene and B506_RS07365 and B506_RS07370 | -
succinate transport via proton symport | H+ [extracellular] + Succinate [extracellular] <-> H+ [cytoplasm] + Succinate [cytoplasm] | several | - | - | -
sucrose transport via PEP:Pyr PTS | Phosphoenolpyruvate [cytoplasm] + Sucrose [extracellular] -> Pyruvate [cytoplasm] + Sucrose 6-phosphate [cytoplasm] | several | 2.7.1.69 | B506_RS02315 and B506_RS04430 and B506_RS04430 and unknown gene | -
thiamine transport via ABC system | ATP [cytoplasm] + H2O [cytoplasm] + Thiamin [extracellular] -> ADP [cytoplasm] + H+ [cytoplasm] + phosphate [cytoplasm] + Thiamin [cytoplasm] | several | - | unknown gene and B506_RS01890 and B506_RS01895 | -
L-threonine reversible transport via proton symport | H+ [extracellular] + L-threonine [extracellular] <-> H+ [cytoplasm] + L-threonine [cytoplasm] | several | - | - | -
trehalose transport via PEP:Pyr PTS | Phosphoenolpyruvate [cytoplasm] + Trehalose [extracellular] -> Pyruvate [cytoplasm] + alpha,alpha-Trehalose 6-phosphate [cytoplasm] | several | 2.7.1.69 | B506_RS07030 and B506_RS02315 and B506_RS07030 and unknown gene | -
L-tryptophan reversible transport via proton symport | H+ [extracellular] + L-tryptophan [extracellular] <-> H+ [cytoplasm] + L-tryptophan [cytoplasm] | several | - | - | -
L-tyrosine reversible transport via proton symport | H+ [extracellular] + L-tyrosine [extracellular] <-> H+ [cytoplasm] + L-tyrosine [cytoplasm] | several | - | - | -
uracil transport in via proton symport | H+ [extracellular] + uracil [extracellular] -> H+ [cytoplasm] + uracil [cytoplasm] | several | - | B506_RS02445 | -
L-valine transport via ABC system | ATP [cytoplasm] + H2O [cytoplasm] + L-valine [extracellular] -> ADP [cytoplasm] + H+ [cytoplasm] + phosphate [cytoplasm] + L-valine [cytoplasm] | several | - | 1217420.3.1073_22.peg or 1217420.3.1074_23.peg or 1217420.3.1075_26.peg or 1217420.3.1076_25.peg or 1217420.3.1077_24.peg | -
L-valine reversible transport via proton symport | H+ [extracellular] + L-valine [extracellular] <-> H+ [cytoplasm] + L-valine [cytoplasm] | several | - | B506_RS02675 or B506_RS08630 or B506_RS08625 | -
L-Valine Transport in via Sodium Symport | Sodium [extracellular] + L-valine [extracellular] -> Sodium [cytoplasm] + L-valine [cytoplasm] | several | - | 1217420.3.116_27.peg or 1217420.3.117_27.peg or 1217420.3.118_27.peg or 1217420.3.546_27.peg | -
xanthine transport in via proton symport | H+ [extracellular] + Xanthine [extracellular] <-> H+ [cytoplasm] + Xanthine [cytoplasm] | several | - | 1217420.3.285.peg | -
Major Facilitator(MFS) TCDB:2.A.1.14.6 | Chloride [extracellular] <-> Chloride [cytoplasm] | several | - | - | -
7-Aminoclonazepam transport, reversible, hypothetical reaction | 7-Aminoclonazepam [extracellular] <-> 7-Aminoclonazepam [cytoplasm] | several | - | - | -
7-Amino Nitrozepam transport, reversible, hypothetical reaction | 7-Amino Nitrozepam [extracellular] <-> 7-Amino Nitrozepam [cytoplasm] | several | - | - | -
Chloramphenicol transport, reversible, hypothetical reaction | Chloramphenicol [extracellular] <-> Chloramphenicol [cytoplasm] | several | - | - | -
Clonazepam transport, reversible, hypothetical reaction | Clonazepam [extracellular] <-> Clonazepam [cytoplasm] | several | - | - | -
Nitrosochloramphenicol transport, reversible, hypothetical reaction | Nitrosochloramphenicol [extracellular] <-> Nitrosochloramphenicol [cytoplasm] | several | - | - | -
Nitrazepam transport, reversible, hypothetical reaction | Nitrazepam, Benzalin, Neozepam [extracellular] <-> Nitrazepam, Benzalin, Neozepam [cytoplasm] | several | - | - | -
Adenosylcobalamin transport via ABC system | Adenosylcobalamin [extracellular] + ATP [cytoplasm] + H2O [cytoplasm] -> Adenosylcobalamin [cytoplasm] + ADP [cytoplasm] + H+ [cytoplasm] + phosphate [cytoplasm] | several | - | 1217420.3.1260_58.peg | -
Release of B12 by SIMPle Diffusion | Adenosylcobalamin [cytoplasm] -> Adenosylcobalamin [extracellular] | several | - | - | -
Cob(1)alamin transport via ABC system | ATP [cytoplasm] + Cob(I)alamin [extracellular] + H2O [cytoplasm] -> ADP [cytoplasm] + Cob(I)alamin [cytoplasm] + H+ [cytoplasm] + phosphate [cytoplasm] | several | 3.6.3.33 | - | -
Cobalamin secretion | Cob(I)alamin [cytoplasm] -> Cob(I)alamin [extracellular] | several | - | - | -
Copper transport via ABC system | ATP [cytoplasm] + Cu2+ [extracellular] + H2O [cytoplasm] -> ADP [cytoplasm] + Cu2+ [cytoplasm] + H+ [cytoplasm] + phosphate [cytoplasm] | several | 3.6.3.4 | B506_RS07410 | -
Copper export via ATPase | ATP [cytoplasm] + Cu2+ [cytoplasm] + H2O [cytoplasm] -> ADP [cytoplasm] + Cu2+ [extracellular] + H+ [cytoplasm] + phosphate [cytoplasm] | several | 3.6.3, 3.6.3.4 | B506_RS07410 | -
Folate Transport by ABCa11 | ATP [cytoplasm] + Folate [cytoplasm] + H2O [cytoplasm] -> ADP [cytoplasm] + Folate [extracellular] + H+ [cytoplasm] + phosphate [cytoplasm] | several | - | 1217420.3.596_26.peg or 1217420.3.597_27.peg or 1217420.3.598_27.peg or 1217420.3.76_25.peg | -
Folate Transport via Proton Symport | Folate [extracellular] + H+ [extracellular] <-> Folate [cytoplasm] + H+ [cytoplasm] | several | - | - | -
magnesium transport via ABC system | ATP [cytoplasm] + H2O [cytoplasm] + magnesium [extracellular] -> ADP [cytoplasm] + H+ [cytoplasm] + magnesium [cytoplasm] + phosphate [cytoplasm] | several | 3.6.3.2 | - | -
magnesium transport in/out via permease (no H+) | magnesium [cytoplasm] <-> magnesium [extracellular] | several | - | B506_RS05570 | -

Subsystem: Transport, extracellular